# Metabolic pathways - Thalassobellus suaedae (part 6 of 6)
KEGG pathway tsx01100
Organism: Thalassobellus suaedae (Prokaryotes > Bacteria > Bacteroidota > Thalassobellus)
Derived from the reference map by orthology, which does not show that the pathway is active here.
Only part of this genome's gene assignments is listed here.

[Further reactions]
NAD+ <=> NADP+. NADPH + NAD+ + H+ <=> NADP+ + NADH + H+ (R13176, EC 7.1.1.1). Catalysed by proton-translocating NAD(P)+ transhydrogenase subunit alpha: RHP49_15720, RHP49_15725; proton-translocating NAD(P)+ transhydrogenase subunit beta: RHP49_15715.
dGDP <=> dGTP. dGTP + Pyruvate <=> dGDP + Phosphoenolpyruvate (R01858, EC 2.7.1.40). Catalysed by pyruvate kinase: pyk.
dGDP <=> dGMP. ATP + dGMP <=> ADP + dGDP (R02090, EC 2.7.4.8). Catalysed by guanylate kinase: gmk.
dCDP <=> dCMP. ATP + dCMP <=> ADP + dCDP (R01665, EC 2.7.4.25). Catalysed by CMP/dCMP kinase: cmk.
Links Enzyme N6-(lipoyl)lysine + 4-Methyl-2-oxopentanoate and [Dihydrolipoyllysine-residue (2-methylpropanoyl)transferase] S-(3-methylbutanoyl)dihydrolipoyllysine. 4-Methyl-2-oxopentanoate + Enzyme N6-(lipoyl)lysine <=> [Dihydrolipoyllysine-residue (2-methylpropanoyl)transferase] S-(3-methylbutanoyl)dihydrolipoyllysine + CO2 (R01702, EC 1.2.4.4). Catalysed by 2-oxoisovalerate dehydrogenase E1 component: RHP49_15775.
1,4-beta-D-Mannan <=> D-Mannose. 1,4-beta-D-Mannan + (n-1) H2O <=> n D-Mannose (R01332, EC 3.2.1.78). Catalysed by mannan endo-1,4-beta-mannosidase: RHP49_10445, RHP49_10465; mannan endo-1,4-beta-mannosidase: RHP49_10440.
L-Alanine <=> Pyruvate. L-Alanine + NAD+ + H2O <=> Pyruvate + Ammonia + NADH + H+ (R00396, EC 1.4.1.1). Catalysed by alanine dehydrogenase: ald (RHP49_05395), RHP49_15315.
L-Alanine <=> D-Alanine (R00401, EC 5.1.1.1). Catalysed by alanine racemase: alr (RHP49_07510).
Indole <=> L-Tryptophan. L-Serine + Indole <=> L-Tryptophan + H2O (R00674, EC 4.2.1.20). Catalysed by tryptophan synthase alpha chain: trpA; tryptophan synthase beta chain: trpB.
Pyridoxal phosphate <=> Pyridoxamine phosphate. Pyridoxamine phosphate + H2O + Oxygen <=> Pyridoxal phosphate + Ammonia + Hydrogen peroxide (R00277, EC 1.4.3.5). Catalysed by pyridoxamine 5'-phosphate oxidase: pdxH.
2-Dehydro-3-deoxy-D-gluconate <=> (4S)-4,6-Dihydroxy-2,5-dioxohexanoate. 2-Dehydro-3-deoxy-D-gluconate + NAD+ <=> (4S)-4,6-Dihydroxy-2,5-dioxohexanoate + NADH + H+ (R01542, EC 1.1.1.127). Catalysed by 2-dehydro-3-deoxy-D-gluconate 5-dehydrogenase: RHP49_13680.
O-Phospho-L-serine <=> L-Cysteine. O-Phospho-L-serine + Hydrogen sulfide <=> L-Cysteine + Orthophosphate (R07274, EC 2.5.1.47). Catalysed by cysteine synthase: cysK.
Thymine <=> Thymidine. Thymidine + Orthophosphate <=> Thymine + 2-Deoxy-D-ribose 1-phosphate (R01570, EC 2.4.2.2). Catalysed by purine/pyrimidine-nucleoside phosphorylase: RHP49_08260.
Thymidine <=> dTMP. ATP + Thymidine <=> ADP + dTMP (R01567, EC 2.7.1.21). Catalysed by thymidine kinase: RHP49_07515.
dTTP <=> dTMP. dTTP + H2O <=> dTMP + Diphosphate (R11323, EC 3.6.1.-). Catalysed by nucleoside triphosphate pyrophosphatase: RHP49_12835.
Thymidine <=> dTMP. dTMP + H2O <=> Thymidine + Orthophosphate (R01569, EC 3.1.3.5). Catalysed by 5'-nucleotidase: RHP49_12390; 5'/3'-nucleotidase: surE.
3-Hydroxypimeloyl-CoA <=> 3-Oxopimeloyl-CoA. 3-Hydroxypimeloyl-CoA + NAD+ <=> 3-Oxopimeloyl-CoA + NADH + H+ (R05305, EC 1.1.1.35). Catalysed by 3-hydroxyacyl-CoA dehydrogenase: RHP49_02960.
3-Oxopimeloyl-CoA <=> Glutaryl-CoA. 3-Oxopimeloyl-CoA + CoA <=> Glutaryl-CoA + Acetyl-CoA (R05586, EC 2.3.1.16). Catalysed by acetyl-CoA acyltransferase: RHP49_02965.
Biotin <=> Biotinyl-5'-AMP. ATP + Biotin <=> Diphosphate + Biotinyl-5'-AMP (R01074, EC 6.3.4.15). Catalysed by BirA family transcriptional regulator, biotin operon repressor / biotin---[acetyl-CoA-carboxylase] ligase: RHP49_03175.
Biotinyl-5'-AMP <=> Holo-[carboxylase]. Biotinyl-5'-AMP + Apo-[carboxylase] <=> AMP + Holo-[carboxylase] (R05145, EC 6.3.4.15). Catalysed by BirA family transcriptional regulator, biotin operon repressor / biotin---[acetyl-CoA-carboxylase] ligase: RHP49_03175.
HCO3- <=> CO2. HCO3- + H+ <=> CO2 + H2O (R10092, EC 4.2.1.1). Catalysed by carbonic anhydrase: RHP49_07835, RHP49_07850; carbonic anhydrase: RHP49_13015.
Starch <=> alpha-D-Glucose. Starch + H2O <=> D-Glucose + Starch (R01790, EC 3.2.1.3). Catalysed by glucan 1,4-alpha-glucosidase: RHP49_11050.
Maltose <=> D-Glucose. Maltose + H2O <=> 2 D-Glucose (R00028, EC 3.2.1.20). Catalysed by alpha-glucosidase: RHP49_00215, RHP49_07330, RHP49_11390, RHP49_13260, RHP49_13450.
Maltose <=> D-Glucose. Maltose + Orthophosphate <=> D-Glucose + beta-D-Glucose 1-phosphate (R01555, EC 2.4.1.8). Catalysed by maltose phosphorylase: RHP49_11045.
Tetrahydrobiopterin <=> 4a-Hydroxytetrahydrobiopterin. L-Phenylalanine + Tetrahydrobiopterin + Oxygen <=> L-Tyrosine + 4a-Hydroxytetrahydrobiopterin (R07211, EC 1.14.16.1). Catalysed by phenylalanine-4-hydroxylase: RHP49_00630.
4a-Hydroxytetrahydrobiopterin <=> Dihydrobiopterin. 4a-Hydroxytetrahydrobiopterin <=> Dihydrobiopterin + H2O (R04734, EC 4.2.1.96). Catalysed by 4a-hydroxytetrahydrobiopterin dehydratase: RHP49_15910.
Tetrahydrobiopterin <=> 7,8-Dihydrobiopterin. Tetrahydrobiopterin + NADP+ <=> 7,8-Dihydrobiopterin + NADPH + H+ (R11765, EC 1.5.1.3). Catalysed by dihydrofolate reductase: RHP49_09175.
O-Acetyl-L-serine <=> S-Sulfo-L-cysteine. O-Acetyl-L-serine + Thiosulfate <=> S-Sulfo-L-cysteine + Acetate (R03132, EC 2.5.1.144). Catalysed by S-sulfo-L-cysteine synthase (O-acetyl-L-serine-dependent): cysM (RHP49_04840).
Naringenin 7-O-beta-D-glucoside <=> Naringin. Naringin + H2O <=> Naringenin 7-O-beta-D-glucoside + beta-L-Rhamnose (R13064, EC 3.2.1.40). Catalysed by alpha-L-rhamnosidase: RHP49_11225.
Naringenin <=> Naringenin 7-O-beta-D-glucoside. Naringenin 7-O-beta-D-glucoside + H2O <=> Naringenin + beta-D-Glucose (R13081, EC 3.2.1.21). Catalysed by beta-glucosidase: RHP49_06190, bglX, RHP49_11395, RHP49_13660; beta-glucosidase: RHP49_17070.
(S)-4-Hydroxymandelonitrile <=> Dhurrin. Dhurrin + H2O <=> (S)-4-Hydroxymandelonitrile + beta-D-Glucose (R10035, EC 3.2.1.21). Catalysed by beta-glucosidase: RHP49_06190, bglX, RHP49_11395, RHP49_13660; beta-glucosidase: RHP49_17070.
N-Acylsphingosine <=> Glucosylceramide. Glucosylceramide + H2O <=> D-Glucose + N-Acylsphingosine (R01498, EC 3.2.1.45). Catalysed by glucosylceramidase: RHP49_07100, RHP49_13535.
Reduced FMN <=> Dimethylbenzimidazole. Reduced FMN + Oxygen <=> Dimethylbenzimidazole + D-Erythrose 4-phosphate + H2O (R09083, EC 1.13.11.79). Catalysed by 5,6-dimethylbenzimidazole synthase: bluB (RHP49_16545).
L-Ribulose 5-phosphate <=> L-Ribulose. ATP + L-Ribulose <=> ADP + L-Ribulose 5-phosphate (R02439, EC 2.7.1.16). Catalysed by L-ribulokinase: RHP49_04485.
Molybdoenzyme molybdenum cofactor <=> Guanylyl molybdenum cofactor. Molybdoenzyme molybdenum cofactor + GTP <=> Guanylyl molybdenum cofactor + Diphosphate (R11581, EC 2.7.7.77). Catalysed by molybdenum cofactor guanylyltransferase: RHP49_00575.
Molybdoenzyme molybdenum cofactor <=> Cytidylyl molybdenum cofactor. Molybdoenzyme molybdenum cofactor + CTP <=> Cytidylyl molybdenum cofactor + Diphosphate (R11582, EC 2.7.7.76). Catalysed by molybdenum cofactor cytidylyltransferase: RHP49_00715.
5-Oxoproline <=> L-Glutamate. ATP + 5-Oxoproline + 2 H2O <=> ADP + Orthophosphate + L-Glutamate (R00251, EC 3.5.2.9). Catalysed by 5-oxoprolinase (ATP-hydrolysing) subunit A: pxpA (RHP49_00395).
Propanoate <=> Propanoyl-CoA. ATP + Propanoate + CoA <=> AMP + Diphosphate + Propanoyl-CoA (R00925, EC 6.2.1.1). Catalysed by acetyl-CoA synthetase: acs.
Propanoate <=> Propanoyl phosphate. ATP + Propanoate <=> ADP + Propanoyl phosphate (R01353, EC 2.7.2.1). Catalysed by acetate kinase: RHP49_04805.
D-Tagatose 6-phosphate <=> D-Tagatose 1,6-bisphosphate. D-Tagatose 6-phosphate + ATP <=> D-Tagatose 1,6-bisphosphate + ADP (R03236, EC 2.7.1.11). Catalysed by 6-phosphofructokinase 1: pfkA.
D-Tagatose 6-phosphate <=> D-Tagatose 1,6-bisphosphate. CTP + D-Tagatose 6-phosphate <=> CDP + D-Tagatose 1,6-bisphosphate (R03237, EC 2.7.1.11). Catalysed by 6-phosphofructokinase 1: pfkA.
D-Tagatose 6-phosphate <=> D-Tagatose 1,6-bisphosphate. UTP + D-Tagatose 6-phosphate <=> UDP + D-Tagatose 1,6-bisphosphate (R03238, EC 2.7.1.11). Catalysed by 6-phosphofructokinase 1: pfkA.
D-Tagatose 6-phosphate <=> D-Tagatose 1,6-bisphosphate. ITP + D-Tagatose 6-phosphate <=> IDP + D-Tagatose 1,6-bisphosphate (R03239, EC 2.7.1.11). Catalysed by 6-phosphofructokinase 1: pfkA.
Putrescine <=> N-Acetylputrescine. Acetyl-CoA + Putrescine <=> CoA + N-Acetylputrescine (R01154, EC 2.3.1.57). Catalysed by diamine N-acetyltransferase: RHP49_12310.
L-Glutamate 5-semialdehyde <=> L-Glutamate. L-Glutamate 5-semialdehyde + NAD+ + H2O <=> L-Glutamate + NADH + H+ (R00245, EC 1.2.1.88). Catalysed by 1-pyrroline-5-carboxylate dehydrogenase: pruA.
3'-Phosphoadenylyl sulfate <=> Adenylyl sulfate. 3'-Phosphoadenylyl sulfate + H2O <=> Adenylyl sulfate + Orthophosphate (R00508, EC 3.1.3.7). Catalysed by 3'(2'), 5'-bisphosphate nucleotidase: cysQ (RHP49_02165); bifunctional oligoribonuclease and PAP phosphatase NrnA: RHP49_10795.
D-Galactose <=> D-Tagatose (R13545, EC 5.3.1.4). Catalysed by L-arabinose isomerase: araA.
Arabinan <=> L-Arabinose. Arabinan + H2O <=> Arabinan + L-Arabinose (R01762, EC 3.2.1.55). Catalysed by alpha-L-arabinofuranosidase: RHP49_09620, RHP49_10330.
Lactose <=> alpha-D-Glucose + D-Galactose. Lactose + H2O <=> alpha-D-Glucose + D-Galactose (R01678, EC 3.2.1.23). Catalysed by beta-galactosidase: RHP49_01600, RHP49_01610, RHP49_02095, RHP49_07600, RHP49_09095, RHP49_09545, RHP49_11120, RHP49_11245, RHP49_13390, RHP49_13540, RHP49_13690, RHP49_13820, RHP49_17240.
Raffinose <=> Sucrose. Raffinose + H2O <=> D-Galactose + Sucrose (R01103, EC 3.2.1.22). Catalysed by alpha-galactosidase: RHP49_10490.
Melibiose <=> D-Glucose. Melibiose + H2O <=> D-Galactose + D-Glucose (R01101, EC 3.2.1.22). Catalysed by alpha-galactosidase: RHP49_10490.
D-Gal alpha 1->6D-Gal alpha 1->6D-Glucose <=> D-Galactose. D-Gal alpha 1->6D-Gal alpha 1->6D-Glucose + H2O <=> D-Galactose + Melibiose (R05549, EC 3.2.1.22). Catalysed by alpha-galactosidase: RHP49_10490.
Raffinose <=> Stachyose. Stachyose + H2O <=> Raffinose + D-Galactose (R03634, EC 3.2.1.22). Catalysed by alpha-galactosidase: RHP49_10490.
sn-Glycerol 3-phosphate <=> Glycerone phosphate. sn-Glycerol 3-phosphate + NAD+ <=> Glycerone phosphate + NADH + H+ (R00842, EC 1.1.1.94). Catalysed by glycerol-3-phosphate dehydrogenase (NAD(P)+): RHP49_07900.
sn-Glycerol 3-phosphate <=> Glycerone phosphate. sn-Glycerol 3-phosphate + NADP+ <=> Glycerone phosphate + NADPH + H+ (R00844, EC 1.1.1.94). Catalysed by glycerol-3-phosphate dehydrogenase (NAD(P)+): RHP49_07900.
sn-Glycerol 3-phosphate <=> Glycerol. ATP + Glycerol <=> ADP + sn-Glycerol 3-phosphate (R00847, EC 2.7.1.30). Catalysed by glycerol kinase: glpK (RHP49_11325).
1,2-Diacyl-sn-glycerol <=> Phosphatidate. ATP + 1,2-Diacyl-sn-glycerol <=> ADP + Phosphatidate (R02240, EC 2.7.1.107). Catalysed by diacylglycerol kinase (ATP): RHP49_16790.
N-Acetyl-D-glucosamine 6-phosphate <=> N-Acetylmuramic acid 6-phosphate. (R)-Lactate + N-Acetyl-D-glucosamine 6-phosphate <=> N-Acetylmuramic acid 6-phosphate + H2O (R08555, EC 4.2.1.126). Catalysed by N-acetylmuramic acid 6-phosphate etherase: murQ (RHP49_00970).
Phytic acid <=> D-myo-Inositol 1,2,4,5,6-pentakisphosphate. Phytic acid + H2O <=> D-myo-Inositol 1,2,4,5,6-pentakisphosphate + Orthophosphate (R03371, EC 3.1.3.8). Catalysed by 3-phytase: RHP49_05605.
Lactosylceramide <=> Globotriaosylceramide. H2O + Globotriaosylceramide <=> D-Galactose + Lactosylceramide (R05961, EC 3.2.1.22). Catalysed by alpha-galactosidase: RHP49_10490.
4-(4-Deoxy-alpha-D-gluc-4-enuronosyl)-D-galacturonate <=> 5-Dehydro-4-deoxy-D-glucuronate. 4-(4-Deoxy-alpha-D-gluc-4-enuronosyl)-D-galacturonate <=> 2 5-Dehydro-4-deoxy-D-glucuronate (R04382, EC 4.2.2.6). Catalysed by oligogalacturonide lyase: RHP49_00185.
5-Dehydro-4-deoxy-D-glucuronate <=> (4S)-4,6-Dihydroxy-2,5-dioxohexanoate (R04383, EC 5.3.1.17). Catalysed by 4-deoxy-L-threo-5-hexosulose-uronate ketol-isomerase: kduI (RHP49_10980).
Digalacturonate <=> 4-Deoxy-L-threo-hex-4-enopyranuronate. Digalacturonate <=> 4-Deoxy-L-threo-hex-4-enopyranuronate + D-Galacturonate (R13198, EC 4.2.2.6). Catalysed by oligogalacturonide lyase: RHP49_00185.
4-Deoxy-L-threo-hex-4-enopyranuronate <=> 5-Dehydro-4-deoxy-D-glucuronate (R13196, EC 4.2.99.25). Catalysed by unsaturated pyranuronate lyase: RHP49_05800.
CDP-diacylglycerol <=> Phosphatidylglycerophosphate. CDP-diacylglycerol + sn-Glycerol 3-phosphate <=> CMP + Phosphatidylglycerophosphate (R01801, EC 2.7.8.5). Catalysed by CDP-diacylglycerol---glycerol-3-phosphate 3-phosphatidyltransferase: RHP49_17315.
Cardiolipin <=> Phosphatidylglycerol. 2 Phosphatidylglycerol <=> Cardiolipin + Glycerol (R07390, EC 2.7.8.-). Catalysed by cardiolipin synthase A/B: cls (RHP49_02820).
Cardiolipin <=> Phosphatidylglycerol. Phosphatidylglycerol + Phosphatidylethanolamine <=> Cardiolipin + Ethanolamine (R11062, EC 2.7.8.-). Catalysed by cardiolipin synthase C: RHP49_15845.
D-Glucose 6-phosphate <=> D-Fructose 6-phosphate (R00771, EC 5.3.1.9). Catalysed by glucose-6-phosphate isomerase: pgi.
Lactosylceramide <=> Glucosylceramide. Lactosylceramide + H2O <=> Glucosylceramide + D-Galactose (R03355, EC 3.2.1.23). Catalysed by beta-galactosidase: RHP49_01600, RHP49_01610, RHP49_02095, RHP49_07600, RHP49_09095, RHP49_09545, RHP49_11120, RHP49_11245, RHP49_13390, RHP49_13540, RHP49_13690, RHP49_13820, RHP49_17240.
Cys-Gly <=> Glycine + L-Cysteine. Cys-Gly + H2O <=> L-Cysteine + Glycine (R00899, EC 3.4.11.2). Catalysed by aminopeptidase N: RHP49_13250, RHP49_14735.
R-S-Cysteinylglycine <=> S-Substituted L-cysteine. R-S-Cysteinylglycine + H2O <=> S-Substituted L-cysteine + Glycine (R04951, EC 3.4.11.2). Catalysed by aminopeptidase N: RHP49_13250, RHP49_14735.
Glutathione disulfide <=> Glutathione. Hydrogen peroxide + 2 Glutathione <=> Glutathione disulfide + 2 H2O (R00274, EC 1.11.1.9). Catalysed by glutathione peroxidase: RHP49_12740.
L-Fucose <=> L-Fuculose (R03163, EC 5.3.1.25, 5.3.1.3). Catalysed by L-fucose/D-arabinose isomerase: RHP49_10135.
L-Fuculose 1-phosphate <=> Glycerone phosphate. L-Fuculose 1-phosphate <=> Glycerone phosphate + (S)-Lactaldehyde (R02262, EC 4.1.2.17). Catalysed by L-fuculose-phosphate aldolase: RHP49_00095.
L-Fucono-1,5-lactone <=> L-Fuconate. L-Fucono-1,5-lactone + H2O <=> L-Fuconate (R10689, EC 3.1.1.120). Catalysed by L-fucono-1,5-lactonase: RHP49_00035, RHP49_13570.
(R)-2,3-Dihydroxypropane-1-sulfonate <=> (2R)-3-Sulfolactate. (R)-2,3-Dihydroxypropane-1-sulfonate + 2 NAD+ + H2O <=> (2R)-3-Sulfolactate + 2 NADH + 2 H+ (R09545, EC 1.1.1.308). Catalysed by sulfopropanediol 3-dehydrogenase: hisD (RHP49_17085).
Nitroalkane <=> Nitrite. Ethylnitronate + Oxygen + Reduced FMN <=> Acetaldehyde + Nitrite + FMN + H2O (R00025, EC 1.13.12.16). Catalysed by nitronate monooxygenase: RHP49_10695, RHP49_16680.
4-Hydroxy-2-oxoglutarate <=> Glyoxylate. 4-Hydroxy-2-oxoglutarate <=> Pyruvate + Glyoxylate (R00470, EC 4.1.3.42). Catalysed by 2-dehydro-3-deoxyphosphogluconate aldolase / (4S)-4-hydroxy-2-oxoglutarate aldolase: RHP49_05025.
L-Asparagine <=> L-Aspartate. L-Asparagine + H2O <=> L-Aspartate + Ammonia (R00485, EC 3.5.1.1). Catalysed by L-asparaginase: RHP49_08505.
Nitrile <=> Ammonia. Nitrile + 2 H2O <=> Carboxylate + Ammonia (R00540, EC 3.5.5.1). Catalysed by nitrilase: RHP49_07990.
L-Asparagine <=> L-Aspartate. ATP + L-Aspartate + L-Glutamine + H2O <=> AMP + Diphosphate + L-Asparagine + L-Glutamate (R00578, EC 6.3.5.4). Catalysed by asparagine synthase (glutamine-hydrolysing): asnB (RHP49_12105).
ITP <=> IMP. ITP + H2O <=> IMP + Diphosphate (R00720, EC 3.6.1.66). Catalysed by XTP/dITP diphosphohydrolase: RHP49_13175.
ITP <=> IDP. ATP + IDP <=> ADP + ITP (R00722, EC 2.7.4.6). Catalysed by nucleoside-diphosphate kinase: RHP49_10800.
Dolichyl phosphate D-mannose <=> GDP-mannose + Dolichyl phosphate. GDP-mannose + Dolichyl phosphate <=> GDP + Dolichyl phosphate D-mannose (R01009, EC 2.4.1.83). Catalysed by dolichol-phosphate mannosyltransferase: RHP49_05295.
O-Acetyl-L-homoserine <=> L-Homocysteine. O-Acetyl-L-homoserine + Hydrogen sulfide <=> L-Homocysteine + Acetate (R01287, EC 2.5.1.49). Catalysed by O-acetylhomoserine (thiol)-lyase: RHP49_04905.
2-Oxosuccinamate <=> Oxaloacetate. 2-Oxosuccinamate + H2O <=> Oxaloacetate + Ammonia (R00348, EC 3.5.1.3). Catalysed by omega-amidase: RHP49_05360.
Acyl-[acyl-carrier protein] <=> trans-2,3-Dehydroacyl-[acyl-carrier protein]. Acyl-[acyl-carrier protein] + NADP+ <=> trans-2,3-Dehydroacyl-[acyl-carrier protein] + NADPH + H+ (R01404, EC 1.3.1.10). Catalysed by enoyl-[acyl-carrier protein] reductase I: RHP49_12435.
1,4-beta-D-Xylan <=> D-Xylose. D-Xylose + 1,4-beta-D-Xylan <=> 1,4-beta-D-Xylan + H2O (R01433, EC 3.2.1.37). Catalysed by xylan 1,4-beta-xylosidase: RHP49_06205, RHP49_17065.
D-Xylose <=> D-Xylulose (R01432, EC 5.3.1.5). Catalysed by xylose isomerase: xylA.
Cob(I)alamin <=> Cobamide coenzyme. ATP + Cob(I)alamin <=> Triphosphate + Cobamide coenzyme (R01492, EC 2.5.1.17). Catalysed by cob(I)alamin adenosyltransferase: RHP49_11955, RHP49_16500.
Deoxycytidine <=> dCMP. dCMP + H2O <=> Deoxycytidine + Orthophosphate (R01664, EC 3.1.3.5). Catalysed by 5'-nucleotidase: RHP49_12390; 5'/3'-nucleotidase: surE.
Deoxycytidine <=> dCMP. ATP + Deoxycytidine <=> ADP + dCMP (R01666, EC 2.7.1.74). Catalysed by deoxyadenosine/deoxycytidine kinase: RHP49_09240.
Pyridoxal <=> Pyridoxamine. Pyridoxamine + H2O + Oxygen <=> Pyridoxal + Ammonia + Hydrogen peroxide (R01710, EC 1.4.3.5). Catalysed by pyridoxamine 5'-phosphate oxidase: pdxH.
Pyridoxal <=> Pyridoxine. Pyridoxine + Oxygen <=> Pyridoxal + Hydrogen peroxide (R01711, EC 1.4.3.5). Catalysed by pyridoxamine 5'-phosphate oxidase: pdxH.
O-Acetyl-L-homoserine <=> L-Homocysteine. O-Acetyl-L-homoserine + Thiosulfate + Thioredoxin + H+ <=> L-Homocysteine + Sulfite + Thioredoxin disulfide + Acetate (R02026). Catalysed by O-acetylhomoserine (thiol)-lyase: RHP49_04905.
(S)-Lactaldehyde <=> (S)-Lactate. (S)-Lactaldehyde + NAD+ + H2O <=> (S)-Lactate + NADH + H+ (R01446, EC 1.2.1.22). Catalysed by lactaldehyde dehydrogenase / glycolaldehyde dehydrogenase: aldA.
Nicotinamide-beta-riboside <=> Nicotinamide. Nicotinamide-beta-riboside + Orthophosphate <=> Nicotinamide + alpha-D-Ribose 1-phosphate (R02294, EC 2.4.2.1). Catalysed by purine-nucleoside phosphorylase: RHP49_04240; purine-nucleoside phosphorylase: deoD.
Nicotinamide-beta-riboside <=> Nicotinamide D-ribonucleotide. Nicotinamide D-ribonucleotide + H2O <=> Nicotinamide-beta-riboside + Orthophosphate (R02323, EC 3.1.3.5). Catalysed by 5'-nucleotidase: RHP49_12390; 5'/3'-nucleotidase: surE.
Nicotinamide D-ribonucleotide <=> NAD+. ATP + Nicotinamide D-ribonucleotide <=> Diphosphate + NAD+ (R00137, EC 2.7.7.18). Catalysed by nicotinate-nucleotide adenylyltransferase: nadD.
L-Rhamnose <=> L-Rhamnulose (R02437, EC 5.3.1.14). Catalysed by L-rhamnose isomerase / sugar isomerase: RHP49_00085.
Deoxycytidine <=> Deoxyuridine. Deoxycytidine + H2O <=> Deoxyuridine + Ammonia (R02485, EC 3.5.4.5). Catalysed by cytidine deaminase: cdd.
Deoxyuridine <=> dUMP. ATP + Deoxyuridine <=> ADP + dUMP (R02099, EC 2.7.1.21). Catalysed by thymidine kinase: RHP49_07515.
Deoxyuridine <=> dUMP. dUMP + H2O <=> Deoxyuridine + Orthophosphate (R02102, EC 3.1.3.5). Catalysed by 5'-nucleotidase: RHP49_12390; 5'/3'-nucleotidase: surE.
Deoxyuridine <=> Uracil. Deoxyuridine + Orthophosphate <=> Uracil + 2-Deoxy-D-ribose 1-phosphate (R02484, EC 2.4.2.1). Catalysed by purine-nucleoside phosphorylase: RHP49_04240; purine-nucleoside phosphorylase: deoD.
(R)-S-Lactoylglutathione <=> Methylglyoxal. (R)-S-Lactoylglutathione <=> Glutathione + Methylglyoxal (R02530, EC 4.4.1.5). Catalysed by lactoylglutathione lyase: RHP49_03955.
beta-D-Fructose 6-phosphate <=> alpha-D-Glucose 6-phosphate. alpha-D-Glucose 6-phosphate <=> beta-D-Fructose 6-phosphate (R02740, EC 5.3.1.9). Catalysed by glucose-6-phosphate isomerase: pgi.
2-Deoxy-D-ribose 5-phosphate <=> D-Glyceraldehyde 3-phosphate. 2-Deoxy-D-ribose 5-phosphate <=> D-Glyceraldehyde 3-phosphate + Acetaldehyde (R01066, EC 4.1.2.4). Catalysed by deoxyribose-phosphate aldolase: deoC (RHP49_00370), deoC (RHP49_00375).
3-Oxoacyl-[acyl-carrier protein] <=> (3R)-3-Hydroxyacyl-[acyl-carrier protein]. (3R)-3-Hydroxyacyl-[acyl-carrier protein] + NADP+ <=> 3-Oxoacyl-[acyl-carrier protein] + NADPH + H+ (R02767, EC 1.1.1.100). Catalysed by 3-oxoacyl-[acyl-carrier protein] reductase: fabG.
(3R)-3-Hydroxyacyl-[acyl-carrier protein] <=> trans-2,3-Dehydroacyl-[acyl-carrier protein]. (3R)-3-Hydroxyacyl-[acyl-carrier protein] <=> trans-2,3-Dehydroacyl-[acyl-carrier protein] + H2O (R10208, EC 4.2.1.59). Catalysed by UDP-3-O-[3-hydroxymyristoyl] N-acetylglucosamine deacetylase / 3-hydroxyacyl-[acyl-carrier-protein] dehydratase: RHP49_15355.
UDP-N-acetylmuramoyl-L-alanine <=> UDP-N-acetylmuramoyl-L-alanyl-D-glutamate. ATP + UDP-N-acetylmuramoyl-L-alanine + D-Glutamate <=> ADP + Orthophosphate + UDP-N-acetylmuramoyl-L-alanyl-D-glutamate (R02783, EC 6.3.2.9). Catalysed by UDP-N-acetylmuramoylalanine--D-glutamate ligase: murD (RHP49_10265).
UDP-N-acetylmuramoyl-L-alanyl-gamma-D-glutamyl-L-lysine <=> UDPMurNAc(oyl-L-Ala-D-gamma-Glu-L-Lys-D-Ala-D-Ala). ATP + UDP-N-acetylmuramoyl-L-alanyl-gamma-D-glutamyl-L-lysine + D-Alanyl-D-alanine <=> ADP + Orthophosphate + UDPMurNAc(oyl-L-Ala-D-gamma-Glu-L-Lys-D-Ala-D-Ala) (R04573, EC 6.3.2.10). Catalysed by UDP-N-acetylmuramoyl-tripeptide--D-alanyl-D-alanine ligase: murF.
UDPMurNAc(oyl-L-Ala-D-gamma-Glu-L-Lys-D-Ala-D-Ala) <=> MurAc(oyl-L-Ala-D-gamma-Glu-L-Lys-D-Ala-D-Ala)-diphospho-undecaprenol. UDPMurNAc(oyl-L-Ala-D-gamma-Glu-L-Lys-D-Ala-D-Ala) + di-trans,poly-cis-Undecaprenyl phosphate <=> UMP + MurAc(oyl-L-Ala-D-gamma-Glu-L-Lys-D-Ala-D-Ala)-diphospho-undecaprenol (R05629, EC 2.7.8.13). Catalysed by phospho-N-acetylmuramoyl-pentapeptide-transferase: mraY.
MurAc(oyl-L-Ala-D-gamma-Glu-L-Lys-D-Ala-D-Ala)-diphospho-undecaprenol <=> Undecaprenyl-diphospho-N-acetylmuramoyl-(N-acetylglucosamine)-L-alanyl-gamma-D-glutamyl-L-lysyl-D-alanyl-D-alanine. MurAc(oyl-L-Ala-D-gamma-Glu-L-Lys-D-Ala-D-Ala)-diphospho-undecaprenol + UDP-N-acetyl-alpha-D-glucosamine <=> Undecaprenyl-diphospho-N-acetylmuramoyl-(N-acetylglucosamine)-L-alanyl-gamma-D-glutamyl-L-lysyl-D-alanyl-D-alanine + UDP (R05662, EC 2.4.1.227). Catalysed by UDP-N-acetylglucosamine--N-acetylmuramyl-(pentapeptide) pyrophosphoryl-undecaprenol N-acetylglucosamine transferase: murG.
XTP <=> Xanthosine 5'-phosphate. XTP + H2O <=> Xanthosine 5'-phosphate + Diphosphate (R02720, EC 3.6.1.66). Catalysed by XTP/dITP diphosphohydrolase: RHP49_13175.
Pantetheine <=> Pantetheine 4'-phosphate. ATP + Pantetheine <=> ADP + Pantetheine 4'-phosphate (R02971, EC 2.7.1.33). Catalysed by type III pantothenate kinase: RHP49_10090.
UDP-N-acetylmuramoyl-L-alanine <=> UDP-N-acetylmuramate. ATP + UDP-N-acetylmuramate + L-Alanine <=> ADP + Orthophosphate + UDP-N-acetylmuramoyl-L-alanine (R03193, EC 6.3.2.8). Catalysed by UDP-N-acetylmuramate--alanine ligase: murC (RHP49_10280).
2-Carboxy-2,5-dihydro-5-oxofuran-2-acetate <=> 3-Carboxy-cis,cis-muconate (R03307, EC 5.5.1.2). Catalysed by 3-carboxy-cis,cis-muconate cycloisomerase: pcaB (RHP49_17110).
3-Carboxy-cis,cis-muconate <=> 3,4-Dihydroxybenzoate. 3,4-Dihydroxybenzoate + Oxygen <=> 3-Carboxy-cis,cis-muconate (R01631, EC 1.13.11.3). Catalysed by protocatechuate 3,4-dioxygenase, alpha subunit: RHP49_15630, pcaG (RHP49_17105); protocatechuate 3,4-dioxygenase, beta subunit: pcaH (RHP49_17100).
2-Carboxy-2,5-dihydro-5-oxofuran-2-acetate <=> 2-Oxo-2,3-dihydrofuran-5-acetate. 2-Carboxy-2,5-dihydro-5-oxofuran-2-acetate <=> 2-Oxo-2,3-dihydrofuran-5-acetate + CO2 (R03470, EC 4.1.1.44). Catalysed by 3-oxoadipate enol-lactonase / 4-carboxymuconolactone decarboxylase: pcaD.
3'-AMP <=> Adenosine. 3'-AMP + H2O <=> Adenosine + Orthophosphate (R01562, EC 3.1.3.6). Catalysed by 5'/3'-nucleotidase: surE.
3'-UMP <=> Uridine. 3'-UMP + H2O <=> Uridine + Orthophosphate (R01877, EC 3.1.3.6). Catalysed by 5'/3'-nucleotidase: surE.
Carbamate <=> Carbamoyl phosphate. ATP + Carbamate <=> ADP + Carbamoyl phosphate (R01395, EC 6.3.5.5). Catalysed by carbamoyl-phosphate synthase large subunit: carB, RHP49_15185; carbamoyl-phosphate synthase small subunit: carA.
D-Allose 6-phosphate <=> D-Allulose 6-phosphate (R09030, EC 5.3.1.6). Catalysed by ribose 5-phosphate isomerase B: rpiB.
L-Selenocysteine <=> L-Alanine + Hydrogen selenide. L-Selenocysteine + Reduced acceptor <=> Hydrogen selenide + L-Alanine + Acceptor (R03599, EC 4.4.1.16). Catalysed by cysteine desulfurase / selenocysteine lyase: RHP49_05775.
Glutaminyl-tRNA <=> L-Glutamine. ATP + L-Glutamine + tRNA(Gln) <=> AMP + Diphosphate + Glutaminyl-tRNA (R03652, EC 6.1.1.18). Catalysed by glutaminyl-tRNA synthetase: RHP49_07060.
Phylloquinone <=> Phylloquinol. Phylloquinone + NADH + H+ <=> Phylloquinol + NAD+ (R03816, EC 1.6.5.2). Catalysed by NAD(P)H dehydrogenase (quinone): RHP49_01675.
Glutaminyl-tRNA <=> L-Glutamyl-tRNA(Gln). Glutaminyl-tRNA + L-Glutamate + Orthophosphate + ADP <=> L-Glutamyl-tRNA(Gln) + L-Glutamine + ATP + H2O (R03905, EC 6.3.5.7). Catalysed by aspartyl-tRNA(Asn)/glutamyl-tRNA(Gln) amidotransferase subunit A: RHP49_03600.
3'-CMP <=> Cytidine. 3'-CMP + H2O <=> Cytidine + Orthophosphate (R02370, EC 3.1.3.6). Catalysed by 5'/3'-nucleotidase: surE.
alpha-D-Galactosyl-(1->4)-beta-D-galactosyl-(1->4)-beta-D-glucosyl-(1<->1)-ceramide <=> Lactosylceramide. alpha-D-Galactosyl-(1->4)-beta-D-galactosyl-(1->4)-beta-D-glucosyl-(1<->1)-ceramide + H2O <=> D-Galactose + Lactosylceramide (R03618, EC 3.2.1.22). Catalysed by alpha-galactosidase: RHP49_10490.
Phenylpropanoate <=> cis-3-(Carboxy-ethyl)-3,5-cyclo-hexadiene-1,2-diol. Phenylpropanoate + Oxygen + NADH + H+ <=> cis-3-(Carboxy-ethyl)-3,5-cyclo-hexadiene-1,2-diol + NAD+ (R06782, EC 1.14.12.19). Catalysed by 3-phenylpropionate/trans-cinnamate dioxygenase ferredoxin reductase component: RHP49_13770.
5-Hydroxykynurenamine <=> 5-Hydroxykynurenine. 5-Hydroxykynurenamine + CO2 <=> 5-Hydroxykynurenine (R04909, EC 4.1.1.28). Catalysed by aromatic-L-amino-acid/L-tryptophan decarboxylase: RHP49_16640.
Selenohomocysteine <=> L-Selenomethionine. Selenohomocysteine + 5-Methyltetrahydropteroyltri-L-glutamate <=> L-Selenomethionine + Tetrahydropteroyltri-L-glutamate (R09365, EC 2.1.1.13, 2.1.1.14). Catalysed by 5-methyltetrahydrofolate--homocysteine methyltransferase: metH, RHP49_04835; 5-methyltetrahydropteroyltriglutamate--homocysteine methyltransferase: metE.
L-Selenomethionine <=> Methaneselenol. L-Selenomethionine + H2O <=> Methaneselenol + Ammonia + 2-Oxobutanoate (R04770, EC 4.4.1.11). Catalysed by methionine-gamma-lyase: RHP49_16755.
L-Selenomethionine <=> Selenomethionyl-tRNA(Met). ATP + L-Selenomethionine + tRNA(Met) <=> AMP + Diphosphate + Selenomethionyl-tRNA(Met) (R04773, EC 6.1.1.10). Catalysed by methionyl-tRNA synthetase: metG (RHP49_06415).
D-Urobilinogen <=> Bilirubin beta-diglucuronide. Bilirubin beta-diglucuronide + 2 H2O + 3 Reduced acceptor <=> D-Urobilinogen + 2 D-Glucuronate + 3 Acceptor (R04979, EC 3.2.1.31). Catalysed by beta-glucuronidase: RHP49_09075.
Guanosine 3'-phosphate <=> Guanosine. Guanosine 3'-phosphate + H2O <=> Guanosine + Orthophosphate (R02148, EC 3.1.3.6). Catalysed by 5'/3'-nucleotidase: surE.
Chloroacetic acid <=> Glycolate. Chloroacetic acid + H2O <=> Glycolate + Hydrochloric acid (R05287, EC 3.8.1.2). Catalysed by 2-haloacid dehalogenase: RHP49_12685.
cis-2-Chloro-4-carboxymethylenebut-2-en-1,4-olide <=> 2-Chloromaleylacetate. cis-2-Chloro-4-carboxymethylenebut-2-en-1,4-olide + H2O <=> 2-Chloromaleylacetate (R05511, EC 3.1.1.45). Catalysed by carboxymethylenebutenolidase: RHP49_03950.
D-Galactarate <=> 5-Dehydro-4-deoxy-D-glucarate. D-Galactarate <=> 5-Dehydro-4-deoxy-D-glucarate + H2O (R05608, EC 4.2.1.42). Catalysed by galactarate dehydratase: garD (RHP49_00130).
L-Allothreonine <=> Glycine. L-Allothreonine <=> Glycine + Acetaldehyde (R06171, EC 4.1.2.48). Catalysed by threonine aldolase: RHP49_15000.
(6Z,9Z,12Z)-Octadecatrienoic acid <=> Linoleate. Linoleate + 2 Reduced ferredoxin + Oxygen + 2 H+ <=> (6Z,9Z,12Z)-Octadecatrienoic acid + 2 Oxidized ferredoxin + 2 H2O (R07063, EC 1.14.19.46). Catalysed by sn-1 linoleoyl-lipid 6-desaturase: RHP49_10650.
4-Fluoromuconolactone <=> 2-Maleylacetate. 4-Fluoromuconolactone + H2O <=> 2-Maleylacetate + Hydrofluoric acid (R08121, EC 3.1.1.45). Catalysed by carboxymethylenebutenolidase: RHP49_03950.
Linamarin <=> Acetone cyanohydrin. Linamarin + H2O <=> Acetone cyanohydrin + beta-D-Glucose (R10040, EC 3.2.1.21). Catalysed by beta-glucosidase: RHP49_06190, bglX, RHP49_11395, RHP49_13660; beta-glucosidase: RHP49_17070.
L-Allothreonine <=> L-2-Amino-3-oxobutanoic acid. L-Allothreonine + NADP+ <=> L-2-Amino-3-oxobutanoic acid + NADPH + H+ (R10851, EC 1.1.1.381). Catalysed by 3-hydroxy acid dehydrogenase / malonic semialdehyde reductase: RHP49_07760.
(S)-2-Aminobutanoate <=> 2-Oxobutanoate. (S)-2-Aminobutanoate + 2-Oxoglutarate <=> 2-Oxobutanoate + L-Glutamate (R10991, EC 2.6.1.42). Catalysed by branched-chain amino acid aminotransferase: RHP49_01380, RHP49_14025.
H. pylori KDO2-lipid IVA <=> Stearoyl-KDO2-lipid IVA. Octadecanoyl-[acyl-carrier protein] + H. pylori KDO2-lipid IVA <=> Stearoyl-KDO2-lipid IVA + Acyl-carrier protein (R12193, EC 2.3.1.-). Catalysed by Kdo2-lipid IVA lauroyltransferase/acyltransferase: RHP49_16115.
Daidzin <=> Daidzein. Daidzin + H2O <=> Daidzein + beta-D-Glucose (R13051, EC 3.2.1.21). Catalysed by beta-glucosidase: RHP49_06190, bglX, RHP49_11395, RHP49_13660; beta-glucosidase: RHP49_17070.
beta-L-Fucopyranose <=> L-Fucono-1,5-lactone. beta-L-Fucopyranose + NADP+ <=> L-Fucono-1,5-lactone + NADPH + H+ (R13105, EC 1.1.1.435). Catalysed by L-fucose dehydrogenase: RHP49_00030.
D-Cysteate <=> Pyruvate. D-Cysteate + H2O <=> Pyruvate + HSO3- + Ammonia (R13759). Catalysed by L-cysteate sulfo-lyase: RHP49_14010.
Acyl-[acyl-carrier protein] + Malonyl-[acyl-carrier protein] <=> 3-Oxoacyl-[acyl-carrier protein] + CO2 + Acyl-carrier protein (R02768, EC 2.3.1.179). Catalysed by 3-oxoacyl-[acyl-carrier-protein] synthase II: fabF.

[Other genes on the map]
atpB (RHP49_06760): F-type H+-transporting ATPase subunit a [K02108]
RHP49_06750: F0F1 ATP synthase subunit B [K02109]
atpE (RHP49_06755): F-type H+-transporting ATPase subunit c [K02110]
atpA (RHP49_06740): (GenBank) F0F1 ATP synthase subunit alpha [K02111; EC 7.1.2.2, 7.2.2.1]
atpD (RHP49_06010): (GenBank) F0F1 ATP synthase subunit beta [K02112; EC 7.1.2.2, 7.2.2.1]
atpH (RHP49_06745): F-type H+-transporting ATPase subunit delta [K02113]
atpG (RHP49_06735): F-type H+-transporting ATPase subunit gamma [K02115]
RHP49_08710: cbb3-type cytochrome c oxidase subunit I [K02274; EC 7.1.1.9]
RHP49_08705: cytochrome c oxidase subunit II [K02275; EC 7.1.1.9]
RHP49_08815: cytochrome c oxidase subunit 3 [K02276; EC 7.1.1.9]
RHP49_08820: cytochrome c oxidase subunit 3 [K02276; EC 7.1.1.9]
nagB (RHP49_09570): (GenBank) glucosamine-6-phosphate deaminase [K02564; EC 3.5.99.6]
RHP49_10250: penicillin-binding protein [K03587; EC 3.4.16.4]
RHP49_17115: aromatic ring-hydroxylating dioxygenase subunit alpha [K03862; EC 1.14.13.82]
RHP49_14290: NAD(P)/FAD-dependent oxidoreductase [K03885; EC 1.6.5.9]
RHP49_06620: transglycosylase domain-containing protein [K05366; EC 2.4.99.28, 3.4.16.4]
pbpC (RHP49_07730): (GenBank) penicillin-binding protein 1C [K05367; EC 2.4.99.28]
mrdA (RHP49_09285): (GenBank) penicillin-binding protein 2 [K05515; EC 3.4.16.4]
ccoN (RHP49_03035): (GenBank) cytochrome-c oxidase, cbb3-type subunit I [K15862; EC 7.1.1.9]

[Modules complete in this genome]
Lysine biosynthesis, DAP aminotransferase pathway, aspartate => lysine (M00527)
Valine/isoleucine biosynthesis, pyruvate => valine / 2-oxobutanoate => isoleucine (M00019)
Cysteine biosynthesis, serine => cysteine (M00021)
Tryptophan biosynthesis, chorismate => tryptophan (M00023)
C10-C20 isoprenoid biosynthesis, bacteria (M00364)
Histidine biosynthesis, PRPP => histidine (M00026)
De novo purine biosynthesis, PRPP + glutamine => IMP (M00048)
Adenine ribonucleotide biosynthesis, IMP => ADP,ATP (M00049)
Guanine ribonucleotide biosynthesis, IMP => GDP,GTP (M00050)
Pyrimidine ribonucleotide biosynthesis, UMP => UDP/UTP,CDP/CTP (M00052)
Cytochrome c oxidase, cbb3-type (M00156)
Deoxyribonucleotide biosynthesis, ADP/GDP/CDP/UDP => dATP/dGTP/dCTP/dUTP (M00053)
beta-Oxidation, acyl-CoA synthesis (M00086)
CMP-KDO biosynthesis, ribulose-5P => CMP-KDO (M00063)
Histidine degradation, histidine => N-formiminoglutamate => glutamate (M00045)
Citrate cycle, first carbon oxidation, oxaloacetate => 2-oxoglutarate (M00010)
Citrate cycle, second carbon oxidation, 2-oxoglutarate => oxaloacetate (M00011)
Glycolysis, core module involving three-carbon compounds (M00002)
Gluconeogenesis, oxaloacetate => fructose-6P (M00003)
PRPP biosynthesis, ribose-5P => PRPP (M00005)
NAD biosynthesis, aspartate => quinolinate => NAD (M00115)
Pentose phosphate pathway, non-oxidative phase, fructose-6P => ribose-5P (M00007)
Proline biosynthesis, glutamate => proline (M00015)
Threonine biosynthesis, aspartate => homoserine => threonine (M00018)
Coenzyme A biosynthesis, pantothenate => CoA (M00120)
Heme biosynthesis, plants and bacteria, glutamate => heme (M00121)
Cobalamin biosynthesis, cobyrinate a,c-diamide => cobalamin (M00122)
Lycopene biosynthesis, geranylgeranyl-PP => lycopene (M00097)
Assimilatory sulfate reduction, sulfate => H2S (M00176)
Isoleucine biosynthesis, pyruvate => 2-oxobutanoate (M00535)
Cytochrome c oxidase, prokaryotes (M00155)
Glycine cleavage system (M00621)
Galactose degradation, Leloir pathway, galactose => alpha-D-glucose-1P (M00632)
UDP-Gal biosynthesis, Gal => UDP-Gal (M00554)
Dissimilatory nitrate reduction, nitrate => ammonia (M00530)
Isoleucine biosynthesis, threonine => 2-oxobutanoate => isoleucine (M00570)
Galacturonate degradation, bacteria, galacturonate => pyruvate + glyceraldehyde-3P (M00631)
F-type ATPase, prokaryotes and chloroplasts (M00157)
Phosphate acetyltransferase-acetate kinase pathway, acetyl-CoA => acetate (M00579)
Leucine biosynthesis, 2-oxoisovalerate => 2-oxoisocaproate (M00432)
Fatty acid biosynthesis, elongation (M00083)
CAM (Crassulacean acid metabolism), dark (M00168)
Pyruvate oxidation, pyruvate => acetyl-CoA (M00307)
Phosphatidylethanolamine (PE) biosynthesis, PA => PS => PE (M00093)
CAM (Crassulacean acid metabolism), light (M00169)
dTDP-L-Rha biosynthesis, Glc-1P => dTDP-L-Rha (M00793)
Glycogen biosynthesis, glucose-1P => glycogen/starch (M00854)
Lipoic acid biosynthesis, plants and bacteria, octanoyl-ACP => dihydrolipoyl-E2/H (M00881)
Proline degradation, proline => glutamate (M00970)
Proline metabolism (M00972)
UDP-GlcA/GalA biosynthesis, UDP-Glc => UDP-GlcA => UDP-GalA (M00999)
GDP-Man biosynthesis, Fru-6P => GDP-Man (M01000)
